Cardiolipin Biosynthesis CL(13:0/i-16:0/19:0/23:0) (SMP0272466)

Organism: Mus musculus
Category: Metabolite Pathway / Metabolic

Description:
Cardiolipin (CL) is an important component of the inner mitochondrial membrane where it constitutes about 20% of the total lipid composition. It is essential for the optimal function of numerous enzymes that are involved in mitochondrial energy metabolism (Wikipedia). Cardiolipin biosynthesis occurs mainly in the mitochondria, but there also exists an alternative synthesis route for CDP-diacylglycerol that takes place in the endoplasmic reticulum. This second route may supplement this pathway. All membrane-localized enzymes are coloured dark green in the image. First, dihydroxyacetone phosphate (or glycerone phosphate) from glycolysis is used by the cytosolic enzyme glycerol-3-phosphate dehydrogenase [NAD(+)] to synthesize sn-glycerol 3-phosphate. Second, the mitochondrial outer membrane enzyme glycerol-3-phosphate acyltransferase esterifies an acyl-group to the sn-1 position of sn-glycerol 3-phosphate to form 1-acyl-sn-glycerol 3-phosphate (lysophosphatidic acid or LPA). Third, the enzyme 1-acyl-sn-glycerol-3-phosphate acyltransferase converts LPA into phosphatidic acid (PA or 1,2-diacyl-sn-glycerol 3-phosphate) by esterifying an acyl-group to the sn-2 position of the glycerol backbone. PA is then transferred to the inner mitochondrial membrane to continue cardiolipin synthesis. Fourth, magnesium-dependent phosphatidate cytidylyltransferase catalyzes the conversion of PA into CDP-diacylglycerol. Fifth, CDP-diacylglycerol--glycerol-3-phosphate 3-phosphatidyltransferase synthesizes phosphatidylglycerophosphate (PGP). Sixth, phosphatidylglycerophosphatase and protein-tyrosine phosphatase dephosphorylates PGP to form phosphatidylglycerol (PG). Last, cardiolipin synthase catalyzes the synthesis of cardiolipin by transferring a phosphatidyl group from a second CDP-diacylglycerol to PG. It requires a divalent metal cation cofactor.

References:
PMID 3027100, PMID 3755721, PMID 3015943, PMID 1721057, PMID 16682971, PMID 16141072